Gut microbiome atlas model msp_0105: Valine, leucine and isoleucine biosynthesis
Organism: Ruminococcus sp. CAG:177 (metagenomic species pangenome msp_0105)
9 reactions.
The model file names no subsystems; reactions are grouped by the subsystem or pathway that their identifiers have in BiGG, VMH, KEGG or MetaCyc, so a group may be only a fragment of its pathway.

- H2O + Acetyl-CoA + 3-Methyl-2-oxobutanoate -> CoA + H+ + 2-Isopropylmalate in the cytosol. 3-Carboxy-3-hydroxy-4-methylpentanoate 3-methyl-2-oxobutanoate-lyase (EC 2.3.3.13, 4.1.3.12), no gene assigned.
- 2-Isopropylmalate <-> H2O + 2-Isopropylmaleate in the cytosol. 2-Isopropylmalate hydro-lyase (EC 4.2.1.33), no gene assigned.
- 3-Isopropylmalate <-> H2O + 2-Isopropylmaleate in the cytosol. 3-Isopropylmalate hydro-lyase (EC 4.2.1.33), no gene assigned.
- D-Citramalate <-> H2O + Citraconate in the cytosol. (R)-2-Methylmalate hydro-lyase (EC 4.2.1.35), no gene assigned.
- H2O + Citraconate <-> D-erythro-3-Methylmalate in the cytosol. rxn02751, no gene assigned.
- NADPH + H+ + 2-Oxo-3-hydroxyisovalerate -> NADP + 2,3-Dihydroxy-isovalerate in the cytosol. (R)-2,3-Dihydroxy-3-methylbutanoate:NADP+ oxidoreductase (EC 1.1.1.86), no gene assigned.
- Pyruvate + H+ + 2-Oxobutyrate -> CO2 + 2-Aceto-2-hydroxybutanoate in the cytosol. 2-aceto-2-hydroxybutanoate synthase (EC 4.1.3.18), no gene assigned.
- 2-Aceto-2-hydroxybutanoate <-> (R)-3-Hydroxy-3-methyl-2-oxopentanoate in the cytosol. (S)-2-Aceto-2-hydroxybutanoate:NADP+ oxidoreductase (isomerizing) (EC 1.1.1.86, 5.4.99.3), no gene assigned.
- NADPH + H+ + (R)-3-Hydroxy-3-methyl-2-oxopentanoate -> NADP + 2,3-Dihydroxy-3-methylvalerate in the cytosol. (R)-2,3-Dihydroxy-3-methylpentanoate:NADP+ oxidoreductase (EC 1.1.1.86), no gene assigned.